urea cycle in Fusobacterium mortiferum ATCC 9817
Subsystem of Generated by homology with MetaCyc database (JunGeng/Microbiota-D3), a genome-scale metabolic model of Fusobacterium mortiferum ATCC 9817. It holds 3 reactions and 3 genes.

1. arginosuccinate synthetase;argininosuccinate synthase (ARGSUCCINSYN-RXN), EC 6.3.4.5
   ATP + L-aspartate + L-citrulline → AMP + L-arginino-succinate + diphosphate + H+  (system)
   Genes: C4N19_RS01045

2. argininosuccinate lyase;argininosuccinase (ARGSUCCINLYA-RXN), EC 4.3.2.1
   L-arginino-succinate ⇌ L-arginine + fumarate  (system)
   Genes: argH

3. arginase (ARGINASE-RXN), EC 3.5.3.1
   L-arginine + H2O ⇌ L-ornithine + urea  (system)
   Genes: C4N19_RS08265

Genes: C4N19_RS01045, argH, C4N19_RS08265